Purine and Pyrimidine Biosynthesis in Bacillus subtilis subsp. subtilis str. 168
Subsystem of iBsu1147 (felipeg210303/GEMcompare), a genome-scale metabolic model of Bacillus subtilis subsp. subtilis str. 168. It holds 21 reactions and 21 genes.
The model file names no subsystems; reactions are grouped by the subsystem or pathway that their identifiers have in BiGG, VMH, KEGG or MetaCyc, so a group may be only a fragment of its pathway.

- ATP + L-Glutamine + H2O + UTP -> ADP + CTP + L-Glutamate + 2 H+ + Orthophosphate in the cytosol. CTP synthase (EC 6.3.4.2), encoded by pyrG [BSU37150].
- L-Glutamine + H2O + 5-Phospho-alpha-D-ribose 1-diphosphate -> L-Glutamate + Pyrophosphate + 5-Phosphoribosylamine in the cytosol. Amidophosphoribosyltransferase (EC 2.4.2.14), encoded by purF [BSU06490].
- ATP + Glycine + 5-Phosphoribosylamine -> ADP + 5'-Phosphoribosylglycinamide + H+ + Orthophosphate in the cytosol. Phosphoribosylamine--glycine ligase (EC 6.3.4.13), encoded by purD [BSU06530].
- 10-Formyltetrahydrofolate + 5'-Phosphoribosylglycinamide <-> 5'-Phosphoribosyl-N-formylglycinamide + H+ + Tetrahydrofolate in the cytosol. Phosphoribosylglycinamide formyltransferase (EC 2.1.2.2), encoded by purN [BSU06510].
- ATP + 5'-Phosphoribosyl-N-formylglycinamide + L-Glutamine + H2O -> ADP + 2-(Formamido)-N1-(5'-phosphoribosyl)acetamidine + L-Glutamate + H+ + Orthophosphate in the cytosol. Phosphoribosylformylglycinamidine synthase, glutamine amidotransferase subunit (EC 6.3.5.3);Phosphoribosylformylglycinamidine synthase, synthetase subunit (EC 6.3.5.3)(BSU06480);Phosphoribosylformylglycinamidine synthase, PurS subunit (EC 6.3.5.3)(BSU06460), encoded by purS [BSU06460] and purQ [BSU06470] and purL [BSU06480].
- ATP + 2-(Formamido)-N1-(5'-phosphoribosyl)acetamidine -> ADP + Aminoimidazole ribotide + H+ + Orthophosphate in the cytosol. Phosphoribosylformylglycinamidine cyclo-ligase (EC 6.3.3.1), encoded by purM [BSU06500].
- 10-Formyltetrahydrofolate + 1-(5'-Phosphoribosyl)-5-amino-4-imidazolecarboxamide <-> 1-(5'-Phosphoribosyl)-5-formamido-4-imidazolecarboxamide + Tetrahydrofolate in the cytosol. IMP cyclohydrolase (EC 3.5.4.10)|Phosphoribosylaminoimidazolecarboxamide formyltransferase (EC 2.1.2.3), encoded by purH [BSU06520].
- H2O + IMP <-> 1-(5'-Phosphoribosyl)-5-formamido-4-imidazolecarboxamide in the cytosol. IMP cyclohydrolase (EC 3.5.4.10)|Phosphoribosylaminoimidazolecarboxamide formyltransferase (EC 2.1.2.3), encoded by purH [BSU06520].
- ATP + Formate + 5'-Phosphoribosylglycinamide -> ADP + 5'-Phosphoribosyl-N-formylglycinamide + H+ + Orthophosphate in the cytosol. Phosphoribosylglycinamide formyltransferase 2 (EC 2.1.2.-), encoded by purT [BSU02230].
- (S)-Dihydroorotate + Oxygen -> H2O2 + Orotate in the cytosol. Dihydroorotate dehydrogenase, catalytic subunit (EC 1.3.3.1);Dihydroorotate dehydrogenase electron transfer subunit (EC 1.3.3.1)(BSU15530), encoded by pyrK [BSU15530] and pyrD [BSU15540].
- Orotate + 5-Phospho-alpha-D-ribose 1-diphosphate -> Orotidine 5'-phosphate + Pyrophosphate in the cytosol. Orotate phosphoribosyltransferase (EC 2.4.2.10), encoded by pyrE [BSU15560].
- H+ + Orotidine 5'-phosphate -> CO2 + UMP in the cytosol. Orotidine 5'-phosphate decarboxylase (EC 4.1.1.23), encoded by pyrF [BSU15550].
- (S)-Dihydroorotate + H2O <-> N-Carbamoyl-L-aspartate + H+ in the cytosol. Dihydroorotase (EC 3.5.2.3), encoded by pyrC [BSU15500].
- 1-(5-Phosphoribosyl)-4-(N-succinocarboxamide)-5-aminoimidazole <-> 1-(5'-Phosphoribosyl)-5-amino-4-imidazolecarboxamide + Fumarate in the cytosol. Adenylosuccinate lyase (EC 4.3.2.2), encoded by purB [BSU06440].
- N6-(1,2-Dicarboxyethyl)-AMP <-> AMP + Fumarate in the cytosol. Adenylosuccinate lyase (EC 4.3.2.2), encoded by purB [BSU06440].
- H2O + IMP + NAD+ <-> H+ + NADH + Xanthosine 5'-phosphate in the cytosol. Inosine-5'-monophosphate dehydrogenase;IMP dehydrogenase(BSU09230) (EC 1.1.1.205), encoded by guaB [BSU00090].
- ATP + NH3 + Xanthosine 5'-phosphate -> AMP + GMP + H+ + Pyrophosphate in the cytosol. GMP synthase (EC 6.3.5.2), no gene assigned.
- GMP + 2 H+ + NADPH -> IMP + NADP+ + NH3 in the cytosol. GMP reductase (EC 1.7.1.7), encoded by guaC [BSU32130].
- L-Aspartate + GTP + IMP -> N6-(1,2-Dicarboxyethyl)-AMP + GDP + 2 H+ + Orthophosphate in the cytosol. Adenylosuccinate synthetase (EC 6.3.4.4), encoded by purA [BSU40420].
- dATP + GMP <-> dADP + GDP in the cytosol. Guanylate kinase (EC 2.7.4.8), encoded by gmk [BSU15680].
- ATP + L-Glutamine + H2O + Xanthosine 5'-phosphate -> AMP + L-Glutamate + GMP + H+ + Pyrophosphate in the cytosol. GMP synthase [glutamine-hydrolyzing] (EC 6.3.5.2), encoded by guaA [BSU06360].

Genes: pyrG, pyrF, purF, purB, purH, guaB, guaC, purA, guaA, pyrK, pyrD, pyrE, pyrC, purD, purM, purN, purS, purQ, purL, purT, gmk